# Mismatch repair - Francisella philomiragia GA01-2801
KEGG pathway fpj03430
Organism: Francisella philomiragia GA01-2801 (Prokaryotes > Bacteria > other Gammaproteobacteria > Francisella)
Projected from a reference pathway through KEGG orthologs, so not all of it need apply to this organism.
Class: Genetic Information Processing > Replication and repair

DNA mismatch repair (MMR) is a highly conserved biological pathway that plays a key role in maintaining genomic stability. MMR corrects DNA mismatches generated during DNA replication, thereby preventing mutations from becoming permanent in dividing cells. MMR also suppresses homologous recombination and was recently shown to play a role in DNA damage signaling. Defects in MMR are associated with genome-wide instability, predisposition to certain types of cancer including HNPCC, resistance to certain chemotherapeutic agents, and abnormalities in meiosis and sterility in mammalian systems. The Escherichia coli MMR pathway has been extensively studied and is well characterized. In E. coli, the mismatch-activated MutS-MutL-ATP complex licenses MutH to incise the nearest unmethylated GATC sequence. UvrD and an exonuclease generate a gap. This gap is filled by pol III and DNA ligase. The GATC sites are then methylated by Dam. Several human MMR proteins have been identified based on their homology to E. coli MMR proteins. These include human homologs of MutS and MutL. Although E. coli MutS and MutL proteins are homodimers, human MutS and MutL homologs are heterodimers. The role of hemimethylated dGATC sites as a signal for strand discrimination is not conserved from E. coli to human. Human MMR is presumed to be nick-directed in vivo, and is thought to discriminate daughter and template strands using a strand-specific nick.

## Genes
* mutS (LA02_789): DNA mismatch repair protein MutS [K03555]
* mutL (LA02_1873): DNA mismatch repair MutL family protein [K03572]
* LA02_1370: hypothetical protein [K03657; EC 5.6.2.4]
* uvrD (LA02_669): DNA helicase II [K03657; EC 5.6.2.4]
* LA02_1202: hypothetical protein [K01141; EC 3.1.11.1]
* LA02_1224: OB-fold nucleic acid binding domain protein [K03601; EC 3.1.11.6]
* LA02_1226: hypothetical protein [K03602; EC 3.1.11.6]
* recJ (LA02_1880): single-stranded-DNA-specific exonuclease RecJ [K07462; EC 3.1.-.-]
* ssb (LA02_575): single-stranded DNA-binding family protein [K03111]
* dnaE (LA02_1965): DNA polymerase III, alpha subunit [K02337; EC 2.7.7.7]
* dnaN (LA02_453): DNA polymerase III, beta subunit [K02338; EC 2.7.7.7]
* dnaX (LA02_622): DNA polymerase III, subunit gamma and tau [K02343; EC 2.7.7.7]
* holA (LA02_265): DNA polymerase III, delta subunit [K02340; EC 2.7.7.7]
* LA02_1898: hypothetical protein [K02341; EC 2.7.7.7]
* dnaQ (LA02_1328): DNA polymerase III, epsilon subunit [K02342; EC 2.7.7.7]
* LA02_230: DNA polymerase III chi subunit, HolC family protein [K02339; EC 2.7.7.7]
* ligA (LA02_1009): DNA ligase, NAD-dependent [K01972; EC 6.5.1.2]
